One subsystem of output_orthofinder_from_HS (PaulineGHG/aucomana), a genome-scale metabolic model of an organism or community that the file does not name: 4 reactions and 4 genes.

reaction | equation | compartment | EC | gene rule | PMID
malate dehydrogenase (oxaloacetate-decarboxylating) (NADP(+)) | (S)-malate + NADP+ <=> H+ + NADPH + oxaloacetate | cytosol | - | ECIAI1_2511 | -
malate dehydrogenase (oxaloacetate-decarboxylating) (NADP(+)) | NADP+ + (S)-malate => CO2 + NADPH + pyruvate | cytosol | - | ECIAI1_2511 | -
phosphoenolpyruvate carboxylase | phosphoenolpyruvate + hydrogencarbonate => phosphate + oxaloacetate | cytosol | - | ECIAI1_4164 | -
carbonic anhydrase | hydrogencarbonate + H+ <=> CO2 + H2O | cytosol | - | (ECIAI1_0124) or (ECIAI1_0341) | -

Subsystem: C4 photosynthetic carbon assimilation cycle, NADP-ME type